One subsystem of Generated from BioCyc Pathway/Genome Database (bernardnguyen/RetSynth), a genome-scale metabolic model of an organism or community that the file does not name: 5 reactions and 2 genes.

1. hexadeca-3,6,9,12-tetraene-16-oyl-CoA hexadeca-3,6,9,12-tetraene-16-oate transferase, EC 2.3.1.-
   2 hexadeca-4,7,10,13-tetraene-1-oyl-CoA → hentriaconta-3,6,9,12,19,22,25,28-octaene-16-one-15-oyl-CoA + CoA  (CCO-CYTOSOL)
   Genes: SO_1742

2. hentriaconta-3,6,9,12,19,22,25,28-octaene-16-one-15-oyl-CoA reductase, EC 1.1.1.-
   hentriaconta-3,6,9,12,19,22,25,28-octaene-16-one-15-oyl-CoA + NADPH + H+ → 16-hydroxy-hentriaconta-3,6,9,12,19,22,25,28-octaene-15-oyl-CoA + NADP+  (CCO-CYTOSOL)
   Genes: SO_1745

3. RXN-13246, EC 1.3.1.-
   16-hydroxy-hentriaconta-3,6,9,12,19,22,25,28-octaene-15-oyl-CoA → hentriaconta-3,6,9,12,15,19,22,25,28-nonaene + CoA + CO2  (CCO-CYTOSOL)

4. hentriaconta-3,6,9,12,19,22,25,28-octaene-16-one-15-oyl-coA hydrolase, EC 3.1.2.-
   hentriaconta-3,6,9,12,19,22,25,28-octaene-16-one-15-oyl-CoA + H2O → hentriaconta-3,6,9,12,19,22,25,28-octaene-16-one-15-oate + CoA + H+  (CCO-CYTOSOL)
   Genes: SO_1742

5. RXN-13250
   hentriaconta-3,6,9,12,19,22,25,28-octaene-16-one-15-oate + H+ → hentriaconta-3,6,9,12,19,22,25,28-octaene-16-one + CO2  (CCO-CYTOSOL)

Subsystem: hentriaconta-3,6,9,12,15,19,22,25,28-nonaene biosynthesis